NAD metabolism in Escherichia coli 99 1781
Subsystem of AGORA2 Escherichia coli 99 1781, a genome-scale metabolic model of Escherichia coli 99 1781, version 2.01. It holds 20 reactions and 26 genes.

1. L-aspartate oxidase, EC 1.4.3.16
   L-aspartate + H2O + O2 → Hydrogen peroxide + Ammonium + Oxaloacetate  (cytosol)
   Genes: WP_001094279.1 or BC65_RS08230

2. L-aspartate oxidase, EC 1.4.3.16
   L-aspartate + Fumarate → H+ + Iminoaspartate + Succinate  (cytosol)

3. quinolinate synthase, EC 4.1.99.-
   Dihydroxyacetone phosphate + Iminoaspartate → 2 H2O + phosphate + quinolinate(2-)  (cytosol)
   Genes: 1005439.3.986.peg

4. Nicotinate-Nucleotide Diphosphorylase (Carboxylating), EC 2.4.2.19
   2 H+ + 5-Phospho-alpha-D-ribose 1-diphosphate + quinolinate(2-) → CO2 + Nicotinate D-ribonucleotide + Diphosphate  (cytosol)
   Genes: 1005439.3.288.peg

5. Nicotinate-Nucleotide Adenylyltransferase, EC 2.7.7.1, 2.7.7.18
   ATP + H+ + Nicotinate D-ribonucleotide → Deamino-NAD+ + Diphosphate  (cytosol)
   Genes: 1005439.3.877_4.peg

6. NAD synthase (nh3), EC 6.3.1.5, 6.3.5.1
   ATP + Deamino-NAD+ + Ammonium → AMP + H+ + NAD+ + Diphosphate  (cytosol)
   Genes: 1005439.3.2380.peg

7. NAD Synthase (Glutamine-Hydrolysing), EC 6.3.5.1
   ATP + Deamino-NAD+ + L-glutamine + H2O → AMP + L-glutamate + H+ + NAD+ + Diphosphate  (cytosol)
   Genes: WP_000970087.1

8. Nicotinate-nucleotide dimethylbenzimidazole phosphoribosyltransferase, EC 2.4.2.21
   5,6-Dimethylbenzimidazole + Nicotinate D-ribonucleotide → N1-(5-Phospho-alpha-D-ribosyl)-5,6-dimethylbenzimidazole + H+ + Nicotinate  (cytosol)
   Genes: BC65_RS11715 or WP_001193830.1

9. NAPRTase, EC 2.4.2.11
   H+ + Nicotinate + 5-Phospho-alpha-D-ribose 1-diphosphate → Nicotinate D-ribonucleotide + Diphosphate  (cytosol)
   Genes: WP_001301736.1 or BC65_RS18195

10. Nicotinate D-Ribonucleotide Phosphohydrolase, EC 3.1.3.-, 3.1.3.5
   H2O + Nicotinate D-ribonucleotide → Nicotinate D-ribonucleoside + phosphate  (cytosol)
   Genes: BC65_RS20515

11. nucleotide phosphatase, EC 2.4.2.1
   H+ + Nicotinate + alpha-D-Ribose 1-phosphate ⇌ Nicotinate D-ribonucleoside + phosphate  (cytosol)
   Genes: BC65_RS23065 or WP_000224877.1

12. L-aspartate oxidase, EC 1.4.3.16
   L-aspartate + O2 → Hydrogen peroxide + H+ + Iminoaspartate  (cytosol)
   Genes: 1005439.3.3447.peg

13. NAD Kinase, EC 2.7.1.23
   ATP + NAD+ → ADP + H+ + NADP+  (cytosol)
   Genes: BC65_RS08050

14. NAD kinase (dTTP), EC 2.7.1.23
   dTTP + NAD+ → dTDP + H+ + NADP+  (cytosol)
   Genes: BC65_RS08050

15. NADP phosphatase, EC 3.1.3.-, 3.1.3.1, 3.1.3.2
   H2O + NADP+ → NAD+ + phosphate  (cytosol)
   Genes: WP_001302045.1

16. nicotinamide-nucleotide adenylyltransferase, EC 2.7.7.1, 2.7.7.18
   ATP + H+ + NMN → NAD+ + Diphosphate  (cytosol)
   Genes: BC65_RS23040 or BC65_RS19830

17. NMN phosphatase, EC 3.1.3.2
   ADP + H+ + NMN → ATP + N-Ribosylnicotinamide  (cytosol)
   Genes: BC65_RS23040 or BC65_RS22865

18. Purine-Nucleoside Phosphorylase, EC 2.4.2.-, 2.4.2.1
   phosphate + N-Ribosylnicotinamide ⇌ H+ + Nicotinamide + alpha-D-Ribose 1-phosphate  (cytosol)
   Genes: BC65_RS23065 or WP_000224877.1

19. nicotinamidase, EC 3.5.1.19
   H2O + Nicotinamide → Nicotinate + Ammonium  (cytosol)
   Genes: BC65_RS12870

20. NAD(P) transhydrogenase (B-specific), EC 1.6.1.1
   NAD+ + NADPH ⇌ NADH + NADP+  (cytosol)
   Genes: (WP_001120807.1 or BC65_RS01560) or BC65_RS13695 or (WP_000014036.1 or BC65_RS13700)

Genes: WP_001094279.1, BC65_RS08230, 1005439.3.3447.peg, BC65_RS08050, WP_001302045.1, 1005439.3.2380.peg, WP_000970087.1, WP_001301736.1, BC65_RS18195, BC65_RS23040, BC65_RS19830, BC65_RS22865, BC65_RS12870, 1005439.3.877_4.peg, BC65_RS11715, WP_001193830.1, 1005439.3.288.peg, BC65_RS23065, WP_000224877.1, BC65_RS20515, 1005439.3.986.peg, WP_001120807.1, BC65_RS01560, BC65_RS13695, WP_000014036.1, BC65_RS13700